metacyc_16_0_correct_with_REVERSE (sthiele/pyasp): Pentose phosphate pathway
Organism: an organism or community that the file does not name
4 reactions.
The model file names no subsystems; reactions are grouped by the subsystem or pathway that their identifiers have in BiGG, VMH, KEGG or MetaCyc, so a group may be only a fragment of its pathway.

1. D-Glucose:NAD+ 1-oxidoreductase
   beta-D-glucose: C6H12O6 + NAD+: C21H26N7O14P2 ⇌ D-glucono-1,5-lactone: C6H10O6 + NADH: C21H27N7O14P2 + H+: H  (CCO-CYTOSOL)

2. beta-D-Glucose:NAD+ 1-oxoreductase
   beta-D-glucose: C6H12O6 + NAD(P)+: ⇌ D-glucono-1,5-lactone: C6H10O6 + NAD(P)H: + H+: H  (CCO-CYTOSOL)

3. beta-D-Glucose:oxygen 1-oxidoreductase
   oxygen: O2 + beta-D-glucose: C6H12O6 ⇌ D-glucono-1,5-lactone: C6H10O6 + hydrogen peroxide: H2O2  (CCO-CYTOSOL)

4. beta-D-Glucose:oxygen 1-oxidoreductase
   oxygen: O2 + beta-D-glucose: C6H12O6 ⇌ D-glucono-1,5-lactone: C6H10O6 + hydrogen peroxide: H2O2  (CCO-CYTOSOL)